One subsystem of bit25955-sup-0003-suppdata-s3 (SifIngi/adipic_acid_cell_factory_design), a genome-scale metabolic model of an organism or community that the file does not name: 11 reactions and 3 genes.

1. D-erythrose 4-phosphate:NAD+ oxidoreductase, EC 1.2.1.72
   H2O + NAD+ + D-Erythrose 4-phosphate <-> 2 H+ + NADH + 4-Phospho-D-erythronate  (cytoplasm)

2. 4-phospho-D-erythronate:NAD+ 2-oxidoreductase, EC 1.1.1.290
   NAD+ + 4-Phospho-D-erythronate <-> H+ + NADH + 2-Oxo-3-hydroxy-4-phosphobutanoate  (cytoplasm)

3. O-Phospho-4-hydroxy-L-threonine:2-oxoglutarate aminotransferase, EC 2.6.1.52
   2-Oxo-3-hydroxy-4-phosphobutanoate + L-Glutamate <-> O-Phospho-4-hydroxy-L-threonine + 2-Oxoglutarate  (cytoplasm)
   Genes: CTRG_01662 or CTRG_01663

4. pyridoxine kinase, EC 2.7.1.35
   ATP + Pyridoxine -> H+ + ADP + Pyridoxine 5'-phosphate  (cytoplasm)

5. pyridoxine 5'-phosphate oxidase, EC 1.4.3.5
   O2 + Pyridoxine 5'-phosphate <-> Hydrogen peroxide + Pyridoxal 5'-phosphate  (cytoplasm)
   Genes: CTRG_00420

6. pyridoxine oxidase, EC 1.4.3.5
   O2 + Pyridoxine <-> Hydrogen peroxide + Pyridoxal  (cytoplasm)
   Genes: CTRG_00420

7. pyridoxal kinase, EC 2.7.1.35
   ATP + Pyridoxal -> H+ + ADP + Pyridoxal 5'-phosphate  (cytoplasm)

8. pyridoxal oxidase, EC 1.4.3.5
   2 H2O + 0.5 O2 + Ammonium + Pyridoxal <-> 2 Hydrogen peroxide + Pyridoxamine  (cytoplasm)
   Genes: CTRG_00420

9. pyridoxamine kinase, EC 2.7.1.35
   ATP + Pyridoxamine -> H+ + ADP + Pyridoxamine 5'-phosphate  (cytoplasm)

10. hypothetical enyme, EC 3.1.3.74
   H2O + Pyridoxamine 5'-phosphate -> Phosphate + Pyridoxamine  (cytoplasm)

11. pyridoxamine 5'-phosphate oxidase, EC 1.4.3.5
   H2O + O2 + Pyridoxamine 5'-phosphate -> Hydrogen peroxide + Ammonium + Pyridoxal 5'-phosphate  (cytoplasm)
   Genes: CTRG_00420

Genes: CTRG_01662, CTRG_01663, CTRG_00420

Subsystem: Pyridoxine Metabolism